Cofactor and Prosthetic Group Biosynthesis in an organism or community that the file does not name
Subsystem of MegaModel for ASV00192 from 2 GCFs (ModelSEED/ProjectNotebooks), a genome-scale metabolic model of an organism or community that the file does not name. It holds 76 reactions and 59 genes.
The model file names no subsystems; reactions are grouped by the subsystem or pathway that their identifiers have in BiGG, VMH, KEGG or MetaCyc, so a group may be only a fragment of its pathway.

reaction | equation | compartment | EC | gene rule | PMID
Adenosyl cobinamide phosphate guanyltransferase | Adenosyl cobinamide phosphate + GTP + H+ => Adenosine-GDP-cobinamide + Diphosphate | cytosol | 2.7.1.156 | - | -
Adenosylcobalamin 5-phosphate synthase | N1-(alpha-D-ribosyl)-5,6-dimethylbenzimidazole + Adenosine-GDP-cobinamide => Adenosylcobalamin + GMP + H+ | cytosol | 3.1.3.73 | - | -
acyl-carrier protein synthase | apoprotein + CoA => adenosine 3,5-bismonophosphate(4-) + acyl carrier protein + H+ | cytosol | 2.7.8.7 | - | -
4-amino-4-deoxychorismate synthase | chorismate + L-glutamine => L-glutamate + 4-amino-4-deoxychorismate | cytosol | 2.6.1.85 | 553206.4.378_21_22.peg or 553206.4.378_21_22.peg | -
4-aminobenzoate synthase | 4-amino-4-deoxychorismate => 4-Aminobenzoate + H+ + Pyruvate | cytosol | 4.1.3.38 | 553206.4.2180.peg or 553206.4.377.peg | -
1-deoxy-D-xylulose 5-phosphate synthase | Glyceraldehyde 3-phosphate + H+ + Pyruvate => CO2 + 1-deoxy-D-xylulose 5-phosphate | cytosol | 4.1.3.37 | 553206.4.1399.peg | -
thiazole phosphate synthesis | ATP + L-cysteine + 1-deoxy-D-xylulose 5-phosphate + L-tyrosine => 4-Hydroxy-benzyl alcohol + 4-Methyl-5-(2-phosphoethyl)-thiazole + L-alanine + AMP + CO2 + H2O + H+ + Diphosphate | cytosol | - | unknown genes and g.2253.peg.2113 and unknown gene and g.2253.peg.1380 | -
thiamine-phosphate diphosphorylase | 2-Methyl-4-amino-5-hydroxymethylpyrimidine diphosphate + 4-Methyl-5-(2-phosphoethyl)-thiazole + H+ => Diphosphate + Thiamin monophosphate | cytosol | 2.5.1.3 | 553206.4.peg.1939 | -
thiamine-phosphate kinase | Thiamin monophosphate + ATP => ADP + Thiamine diphosphate | cytosol | 2.7.4.16 | g.2253.peg.2158 | -
dihydrofolate synthase | Dihydropteroate + ATP + L-glutamate => ADP + 7,8-Dihydrofolate + H+ + phosphate | cytosol | 6.3.2.12 | 553206.4.1769_11_19.peg | -
Dihydrofolate Reductase | 7,8-Dihydrofolate + H+ + NADPH <=> NADP+ + 5,6,7,8-Tetrahydrofolate | cytosol | 1.5.1.3 | 553206.4.1103_12.peg | -
Glutamyl-tRNA synthetase | ATP + L-glutamate + tRNA (Glu) => AMP + L-Glutamyl-tRNA(Glu) + Diphosphate | cytosol | 6.1.1.17 | g.2253.peg.2073 | -
glutamyl-tRNA reductase | L-Glutamyl-tRNA(Glu) + H+ + NADPH => L-Glutamate 1-semialdehyde + tRNA (Glu) + NADP+ | cytosol | 1.2.1.70 | g.2253.peg.1245 | -
O-Phospho-4-hydroxy-L-threonine:2-oxoglutarate aminotransferase | 2-Oxo-3-hydroxy-4-phosphobutanoate + L-glutamate <=> 2-Oxoglutarate + O-Phospho-4-hydroxy-L-threonine | cytosol | 2.6.1.52 | 553206.4.1261.peg | -
4-Hydroxy-L-threonine synthase | O-Phospho-4-hydroxy-L-threonine + H2O => 4-Hydroxy-L-threonine + phosphate | cytosol | 4.2.3.1 | g.2253.peg.106 | -
adenosylmethionine-8-amino-7-oxononanoate transaminase | 8-Amino-7-oxononanoate + S-Adenosyl-L-methionine <=> S-Adenosyl-4-methylthio-2-oxobutanoate + 7,8-Diaminononanoate | cytosol | 2.6.1.62 | 553206.4.615.peg | -
dethiobiotin synthase | ATP + CO2 + 7,8-Diaminononanoate => ADP + Dethiobiotin + 3 H+ + phosphate | cytosol | 6.3.3.3 | 553206.4.614.peg | -
Biotin synthase | Dethiobiotin + Sulfur + S-Adenosyl-L-methionine => 5-Deoxyadenosine + L-methionine + Biotin + H+ | cytosol | 2.8.1.6 | 553206.4.1226.peg | -
S-adenosylmethione:2-demthylmenaquinole methyltransferase (menaquinone 8) | 2-Demethylmenaquinol 8 + S-Adenosyl-L-methionine => Menaquinol 8 + S-Adenosyl-L-homocysteine + H+ | cytosol | 2.1.1.163 | 553206.4.peg.989 | -
4-amino-2-methyl-5-phosphomethylpyrimidine synthetase | 5-amino-1-(5-phospho-D-ribosyl)imidazole + H2O + NAD+ => 4-Amino-2-methyl-5-phosphomethylpyrimidine + 2 Formate + 3 H+ + NADH | cytosol | - | 553206.4.peg.1664 | -
phosphomethylpyrimidine kinase | 4-Amino-2-methyl-5-phosphomethylpyrimidine + ATP => 2-Methyl-4-amino-5-hydroxymethylpyrimidine diphosphate + ADP | cytosol | 2.7.4.7 | 553206.4.1938_18.peg | -
5-amino-6-(5-phosphoribosylamino)uracil reductase | 5-Amino-6-(5-phosphoribosylamino)uracil + H+ + NADPH => 5-Amino-6-(5-phosphoribitylamino)uracil + NADP+ | cytosol | 1.1.1.193 | 553206.4.1321_2_5.peg | -
Cobinamide adenyltransferase | Cobinamide + ATP + H+ <=> Adenosyl cobinamide + triphosphate(5-) | cytosol | 2.5.1.17 | - | -
6-carboxyhexanoate-CoA ligase | Pimelate + ATP + CoA => Pimeloyl-CoA + AMP + Diphosphate | cytosol | 6.2.1.14 | - | -
Chorismate pyruvate lyase | chorismate => 4-hydroxybenzoate + Pyruvate | cytosol | 4.1.3.40 | - | -
Hydroxybenzoate octaprenyltransferase | all-trans-Octaprenyl diphosphate + 4-hydroxybenzoate => 3-Octaprenyl-4-hydroxybenzoate + Diphosphate | cytosol | 2.5.1.39 | - | -
Octaprenyl-hydroxybenzoate decarboxylase | 3-Octaprenyl-4-hydroxybenzoate + H+ => 2-Octaprenylphenol + CO2 | cytosol | 4.1.1.- | - | -
2-Octaprenylphenol hydroxylase (anaerobic) | 2-Octaprenylphenol + 2 ATP + 3 H2O + NAD+ => 2-Octaprenyl-6-hydroxyphenol + 2 ADP + 3 H+ + NADH + 2 phosphate | cytosol | - | - | -
2-octaprenyl-6-hydroxyphenol methylase | 2-Octaprenyl-6-hydroxyphenol + S-Adenosyl-L-methionine => 2-Octaprenyl-6-methoxyphenol + S-Adenosyl-L-homocysteine + H+ | cytosol | 2.1.1.222, 2.1.1.64 | - | -
2-octaprenyl-6-methoxyphenol hydroxylase (anaerobic) | 2-Octaprenyl-6-methoxyphenol + 2 ATP + 3 H2O + NAD+ => 2-Octaprenyl-6-methoxy-1,4-benzoquinol + 2 ADP + 3 H+ + NADH + 2 phosphate | cytosol | 1.14.13.- | - | -
2-Octaprenyl-6-methoxy-benzoquinol methylase | 2-Octaprenyl-6-methoxy-1,4-benzoquinol + S-Adenosyl-L-methionine => 2-Octaprenyl-3-methyl-6-methoxy- 1,4-benzoquinol + S-Adenosyl-L-homocysteine + H+ | cytosol | 2.1.1.201 | 553206.4.peg.989 | -
2-Octaprenyl-3-methyl-6-methoxy-1,4-benzoquinol hydroxylase (anaerobic) | 2-Octaprenyl-3-methyl-6-methoxy- 1,4-benzoquinol + 2 ATP + 3 H2O + NAD+ => 2-Octaprenyl-3-methyl-5-hydroxy-6-methoxy-1,4-benzoquinol + 2 ADP + 3 H+ + NADH + 2 phosphate | cytosol | 1.14.13.- | - | -
3-Dimethylubiquinonol 3-methyltransferase | 2-Octaprenyl-3-methyl-5-hydroxy-6-methoxy-1,4-benzoquinol + S-Adenosyl-L-methionine => S-Adenosyl-L-homocysteine + H+ + Ubiquinol-8 | cytosol | 2.1.1.64 | - | -
3,4-Dihydroxy-2-butanone-4-phosphate synthase | D-ribulose 5-phosphate(2-) => 3,4-dihydroxy-2-butanone 4-phosphate + Formate + H+ | cytosol | 4.1.99.12 | 553206.4.1319_6.peg | -
riboflavin synthase | 4-(1-D-Ribitylamino)-5-aminouracil + 3,4-dihydroxy-2-butanone 4-phosphate => 6,7-Dimethyl-8-(1-D-ribityl)lumazine + 2 H2O + phosphate | cytosol | 2.5.1.9 | 553206.4.1318_8.peg | -
riboflavin synthase | 2 6,7-Dimethyl-8-(1-D-ribityl)lumazine => 4-(1-D-Ribitylamino)-5-aminouracil + Riboflavin | cytosol | 2.5.1.9 | 553206.4.1320_10.peg | -
Riboflavin Kinase | Riboflavin + ATP => ADP + FMN + H+ | cytosol | 2.7.1.26 | 553206.4.1479_17_19.peg | -
FMN Adenylyltransferase | FMN + ATP + H+ => FAD + Diphosphate | cytosol | 2.7.7.2 | 553206.4.1479_17_19.peg | -
FMN reductase | FMN + H+ + NADH => Reduced FMN + NAD+ | cytosol | 1.5.1.29 | g.2253.peg.755 | -
Dephospho Coenzyme A Kinase | Dephospho-CoA + ATP => ADP + CoA + H+ | cytosol | 2.7.1.24 | 553206.4.934_12.peg | -
Erythrose 4-phosphate dehydrogenase | D-Erythrose 4-phosphate + H2O + NAD+ <=> 4-Phospho-D-erythronate + 2 H+ + NADH | cytosol | 1.2.1.72 | 553206.4.1311.peg | -
GTP Cyclohydrolase I | GTP + H2O => 7,8-dihydroneopterin 3-triphosphate(4-) + Formate + H+ | cytosol | 3.5.4.16 | 553206.4.2102_1.peg | -
GTP diphosphokinase | ATP + GTP => Guanosine 3-diphosphate 5-triphosphate + AMP + H+ | cytosol | 2.7.6.5 | g.2253.peg.299 | -
hydroxyethylthiazole kinase | 4-Methyl-5-(2-hydroxyethyl)-thiazole + ATP => 4-Methyl-5-(2-phosphoethyl)-thiazole + ADP + H+ | cytosol | 2.7.1.50 | g.2253.peg.1896 | -
hydroxymethylpyrimidine kinase (ATP) | 4-Amino-5-hydroxymethyl-2-methylpyrimidine + ATP => 4-Amino-2-methyl-5-phosphomethylpyrimidine + ADP + H+ | cytosol | 2.7.1.49 | 553206.4.peg.1938 | -
isochorismate synthase | chorismate <=> Isochorismate | cytosol | 5.4.99.6 | 553206.4.895.peg | -
2-C-methyl-D-erythritol 4-phosphate cytidylyltransferase | 2-C-methyl-D-erythritol 4-phosphate + CTP + H+ => 4-(cytidine 5-diphospho)-2-C-methyl-D-erythritol + Diphosphate | cytosol | 2.7.7.60 | g.2253.peg.1443 | -
4-(cytidine 5-diphospho)-2-C-methyl-D-erythritol kinase | 4-(cytidine 5-diphospho)-2-C-methyl-D-erythritol + ATP => 2-phospho-4-(cytidine 5-diphospho)-2-C-methyl-D-erythritol + ADP + H+ | cytosol | 2.7.1.148 | g.2253.peg.229 | -
2-C-methyl-D-erythritol 2,4-cyclodiphosphate synthase | 2-phospho-4-(cytidine 5-diphospho)-2-C-methyl-D-erythritol => 2-C-methyl-D-erythritol 2,4-cyclodiphosphate + CMP | cytosol | 4.6.1.12 | g.2253.peg.1628 | -
2C-methyl-D-erythritol 2,4 cyclodiphosphate dehydratase | 2-C-methyl-D-erythritol 2,4-cyclodiphosphate + NADH => 1-hydroxy-2-methyl-2-(E)-butenyl 4-diphosphate + H2O + NAD+ | cytosol | 1.17.7.1 | g.2253.peg.440 | -
1-hydroxy-2-methyl-2-(E)-butenyl 4-diphosphate reductase (dmpp) | 1-hydroxy-2-methyl-2-(E)-butenyl 4-diphosphate + H+ + NADH => Dimethylallyl diphosphate + H2O + NAD+ | cytosol | 1.17.1.2 | g.2253.peg.1941 | -
Dimethylallyltranstransferase | Dimethylallyl diphosphate + Isopentenyl diphosphate => Geranyl diphosphate + Diphosphate | cytosol | 2.5.1.1 | g.2253.peg.2048 and g.2253.peg.2048 and g.2253.peg.2048 and unknown gene | -
Geranyltranstransferase | Geranyl diphosphate + Isopentenyl diphosphate => Farnesyl diphosphate + Diphosphate | cytosol | 2.5.1.10 | (g.2253.peg.2048 and g.2253.peg.2048 and g.2253.peg.2048 and unknown gene) or g.2253.peg.2048 | -
Heme O synthase | Farnesyl diphosphate + H2O + Protoheme => Heme O + Diphosphate | cytosol | 2.5.1.- | g.2253.peg.26 | -
Undecaprenyl diphosphate synthase | Farnesyl diphosphate + 8 Isopentenyl diphosphate => 8 Diphosphate + Undecaprenyl diphosphate | cytosol | 2.5.1.31 | - | -
Isopentenyl-Diphosphate D-Isomerase | Isopentenyl diphosphate <=> Dimethylallyl diphosphate | cytosol | 5.3.3.2 | g.2253.peg.1677 | -
1-hydroxy-2-methyl-2-(E)-butenyl 4-diphosphate reductase (ipdp) | 1-hydroxy-2-methyl-2-(E)-butenyl 4-diphosphate + H+ + NADH => H2O + Isopentenyl diphosphate + NAD+ | cytosol | 1.17.1.2 | g.2253.peg.1941 | -
NAD Kinase | ATP + NAD+ => ADP + H+ + NADP+ | cytosol | 2.7.1.23 | g.2253.peg.208 | -
NAD synthase (nh3) | Deamino-NAD+ + ATP + Ammonium => AMP + H+ + NAD+ + Diphosphate | cytosol | 6.3.1.5, 6.3.5.1 | 553206.4.648.peg | -
nicotinamidase | Nicotinamide + H2O => Nicotinate + Ammonium | cytosol | 3.5.1.19 | g.2253.peg.911 | -
Nicotinate-nucleotide dimethylbenzimidazole phosphoribosyltransferase | 5,6-Dimethylbenzimidazole + Nicotinate D-ribonucleotide => N1-(5-Phospho-alpha-D-ribosyl)-5,6-dimethylbenzimidazole + H+ + Nicotinate | cytosol | 2.4.2.21 | g.2253.peg.87 | -
alpha-ribazole 5-phosphate phosphatase | N1-(5-Phospho-alpha-D-ribosyl)-5,6-dimethylbenzimidazole + H2O => phosphate + N1-(alpha-D-ribosyl)-5,6-dimethylbenzimidazole | cytosol | 3.1.3.- | - | -
pantothenate synthase | beta-alanine + ATP + (R)-Pantoate => (R)-Pantothenate + AMP + H+ + Diphosphate | cytosol | 6.3.2.1 | 553206.4.2109.peg | -
Pantothenate Kinase | ATP + (R)-Pantothenate => D-4-Phosphopantothenate + ADP + H+ | cytosol | 2.7.1.33 | 553206.4.699_7.peg | -
Porphobilinogen Synthase | 2 5-Amino-4-oxopentanoate => 2 H2O + H+ + Porphobilinogen | cytosol | 4.2.1.24 | g.2253.peg.1318 | -
Hydroxymethylbilane Synthase | 4 Porphobilinogen + H2O => Hydroxymethylbilane + 4 Ammonium | cytosol | 2.5.1.61, 4.3.1.8 | g.2253.peg.1107 | -
Uroporphyrinogen-Iii Synthase | Hydroxymethylbilane => H2O + Uroporphyrinogen III | cytosol | 4.2.1.75 | g.2253.peg.1098 | -
Uroporphyrinogen Decarboxylase (Uroporphyrinogen Iii) | 4 H+ + Uroporphyrinogen III => 4 CO2 + Coproporphyrinogen III | cytosol | 4.1.1.37 | g.2253.peg.1812 | -
Coproporphyrinogen Oxidase (O2 Required) | Coproporphyrinogen III + 2 H+ + O2 => Protoporphyrinogen IX + 2 CO2 + 2 H2O | cytosol | 1.3.3.3 | g.2253.peg.1179 | -
Phosphopantothenoylcysteine Decarboxylase | N-((R)-4-Phosphopantothenoyl)-L-cysteine + H+ => Pantetheine 4-phosphate + CO2 | cytosol | 4.1.1.36 | 553206.4.1328.peg | -
Pyridoxamine Kinase | Pyridoxamine + ATP => Pyridoxamine 5-phosphate + ADP + H+ | cytosol | 2.7.1.35 | g.2253.peg.1244 or g.2253.peg.1648 | -
Pyridoxal Kinase | Pyridoxal + ATP => ADP + H+ + Pyridoxal 5-phosphate | cytosol | 2.7.1.35 | 553206.4.46_11.peg | -
Pyridoxine Kinase | Pyridoxine + ATP => Pyridoxine 5-phosphate + ADP + H+ | cytosol | 2.7.1.35 | g.2253.peg.1244 or g.2253.peg.1648 | -
O-succinylbenzoate-CoA synthase | 2-Succinyl-6-hydroxy-2,4-cyclohexadiene-1-carboxylate => H2O + o-Succinylbenzoate | cytosol | 4.2.1.- | 553206.4.982.peg | -
o-succinylbenzoate-CoA ligase | o-Succinylbenzoate + ATP + CoA => AMP + Diphosphate + O-Succinylbenzoyl-CoA | cytosol | 6.2.1.26 | 553206.4.973.peg | -
naphthoate synthase | O-Succinylbenzoyl-CoA => 1,4-Dihydroxy-2-naphthoate + CoA | cytosol | 4.1.3.36 | 553206.4.980.peg | -

Genes: g.2253.peg.106, 553206.4.2180.peg, 553206.4.377.peg, 553206.4.378_21_22.peg, 553206.4.615.peg, 553206.4.peg.989, 553206.4.peg.1664, 553206.4.1321_2_5.peg, 553206.4.1226.peg, g.2253.peg.229, g.2253.peg.1179, 553206.4.1319_6.peg, 553206.4.614.peg, 553206.4.1103_12.peg, 553206.4.1769_11_19.peg, g.2253.peg.2048, g.2253.peg.1941, 553206.4.934_12.peg, 553206.4.1399.peg, 553206.4.1311.peg, 553206.4.1479_17_19.peg, g.2253.peg.755, g.2253.peg.1245, g.2253.peg.2073, 553206.4.2102_1.peg, g.2253.peg.299, g.2253.peg.26, g.2253.peg.1896, g.2253.peg.1107, 553206.4.peg.1938, 553206.4.895.peg, g.2253.peg.1677, g.2253.peg.440, g.2253.peg.1628, g.2253.peg.1443, g.2253.peg.208, 553206.4.648.peg, g.2253.peg.911, g.2253.peg.87, 553206.4.980.peg, 553206.4.1261.peg, 553206.4.2109.peg, 553206.4.1938_18.peg, 553206.4.699_7.peg, g.2253.peg.1318, 553206.4.1328.peg, g.2253.peg.1244, g.2253.peg.1648, 553206.4.46_11.peg, 553206.4.1318_8.peg, 553206.4.1320_10.peg, 553206.4.973.peg, 553206.4.982.peg, g.2253.peg.2113, g.2253.peg.1380, g.2253.peg.2158, 553206.4.peg.1939, g.2253.peg.1098, g.2253.peg.1812